Pathway: Pentose phosphate pathway - Alteromonas mediterranea UM4b
KEGG pathway amad00030
Organism: Alteromonas mediterranea UM4b (Prokaryotes > Bacteria > other Gammaproteobacteria > Alteromonas)
Genes are placed on KEGG's reference pathway by orthology. The organism may not use every step.
Class: Metabolism > Carbohydrate metabolism

## Pentose phosphate pathway, oxidative phase, glucose-6P => ribulose-5P (module M00006, complete in this genome)
1) beta-D-Glucose 6-phosphate => D-Glucono-1,5-lactone 6-phosphate. beta-D-Glucose 6-phosphate + NADP+ <=> D-Glucono-1,5-lactone 6-phosphate + NADPH + H+ (R02736, EC 1.1.1.363, 1.1.1.49). Catalysed by glucose-6-phosphate 1-dehydrogenase: I636_11745, I636_11820. Alternatively: beta-D-Glucose 6-phosphate + NAD+ <=> D-Glucono-1,5-lactone 6-phosphate + NADH + H+ (R10907, EC 1.1.1.363). Catalysed by glucose-6-phosphate 1-dehydrogenase: I636_11745, I636_11820.
2) D-Glucono-1,5-lactone 6-phosphate => 6-Phospho-D-gluconate. D-Glucono-1,5-lactone 6-phosphate + H2O <=> 6-Phospho-D-gluconate (R02035, EC 3.1.1.31). Catalysed by 6-phosphogluconolactonase: I636_11740, I636_11815.
3) 6-Phospho-D-gluconate => D-Ribulose 5-phosphate. 6-Phospho-D-gluconate + NADP+ <=> D-Ribulose 5-phosphate + CO2 + NADPH + H+ (R01528, EC 1.1.1.44). Catalysed by 6-phosphogluconate dehydrogenase: I636_11695. Alternatively: 6-Phospho-D-gluconate + NAD+ <=> D-Ribulose 5-phosphate + CO2 + NADH + H+ (R10221, EC 1.1.1.343). Catalysed by 6-phosphogluconate dehydrogenase: I636_11695.

## Entner-Doudoroff pathway, glucose-6P => glyceraldehyde-3P + pyruvate (module M00008, complete in this genome)
1) beta-D-Glucose 6-phosphate => D-Glucono-1,5-lactone 6-phosphate. Reaction R02736 (I636_11745, I636_11820), as in step 1 of module M00006.
2) D-Glucono-1,5-lactone 6-phosphate => 6-Phospho-D-gluconate. Reaction R02035 (I636_11740, I636_11815), as in step 2 of module M00006.
3) 6-Phospho-D-gluconate => 2-Dehydro-3-deoxy-6-phospho-D-gluconate. 6-Phospho-D-gluconate <=> 2-Dehydro-3-deoxy-6-phospho-D-gluconate + H2O (R02036, EC 4.2.1.12). Catalysed by phosphogluconate dehydratase: I636_11735, I636_11810.
4) 2-Dehydro-3-deoxy-6-phospho-D-gluconate <=> D-Glyceraldehyde 3-phosphate + Pyruvate (R05605, EC 4.1.2.14). Catalysed by 2-dehydro-3-deoxyphosphogluconate aldolase / (4S)-4-hydroxy-2-oxoglutarate aldolase: I636_11725, I636_11800.

## Pentose phosphate pathway (Pentose phosphate cycle) (module M00004, partly present)
1) beta-D-Glucose 6-phosphate => D-Glucono-1,5-lactone 6-phosphate. Reaction R02736 (I636_11745, I636_11820), as in step 1 of module M00006. Alternatively: Reaction R10907 (I636_11745, I636_11820), as in step 1 of module M00006.
2) D-Glucono-1,5-lactone 6-phosphate => 6-Phospho-D-gluconate. Reaction R02035 (I636_11740, I636_11815), as in step 2 of module M00006.
3) 6-Phospho-D-gluconate => D-Ribulose 5-phosphate. Reaction R01528 (I636_11695), as in step 3 of module M00006. Alternatively: Reaction R10221 (I636_11695), as in step 3 of module M00006.
4) D-Ribulose 5-phosphate <=> D-Xylulose 5-phosphate (R01529, EC 5.1.3.1). Catalysed by ribulose-phosphate 3-epimerase: I636_02285.
5) From the product of step 3: D-Ribulose 5-phosphate <=> D-Ribose 5-phosphate. Reaction R01056. No gene is listed for this step.
6) D-Ribose 5-phosphate + D-Xylulose 5-phosphate <=> Sedoheptulose 7-phosphate + D-Glyceraldehyde 3-phosphate. Sedoheptulose 7-phosphate + D-Glyceraldehyde 3-phosphate <=> D-Ribose 5-phosphate + D-Xylulose 5-phosphate (R01641, EC 2.2.1.1). Catalysed by transketolase: I636_04055, I636_18905.
7) Sedoheptulose 7-phosphate + D-Glyceraldehyde 3-phosphate <=> D-Erythrose 4-phosphate + D-Fructose 6-phosphate (R08575, EC 2.2.1.2). Catalysed by transaldolase: I636_18920.
8) D-Erythrose 4-phosphate + D-Xylulose 5-phosphate <=> D-Fructose 6-phosphate + D-Glyceraldehyde 3-phosphate. D-Fructose 6-phosphate + D-Glyceraldehyde 3-phosphate <=> D-Erythrose 4-phosphate + D-Xylulose 5-phosphate (R01067, EC 2.2.1.1). Catalysed by transketolase: I636_04055, I636_18905.
9) D-Fructose 6-phosphate <=> alpha-D-Glucose 6-phosphate. Reaction R13199. No gene is listed for this step.
10) alpha-D-Glucose 6-phosphate <=> beta-D-Glucose 6-phosphate. Reaction R02739. No gene is listed for this step.

## Further reactions
* D-Fructose 6-phosphate => D-Fructose 1,6-bisphosphate. ATP + D-Fructose 6-phosphate <=> ADP + D-Fructose 1,6-bisphosphate (R00756, EC 2.7.1.11). Catalysed by 6-phosphofructokinase 1: I636_10120.
* D-Fructose 1,6-bisphosphate <=> D-Glyceraldehyde 3-phosphate. D-Fructose 1,6-bisphosphate <=> Glycerone phosphate + D-Glyceraldehyde 3-phosphate (R01068, EC 4.1.2.13). Catalysed by fructose-bisphosphate aldolase, class I: I636_04070.
* D-Ribose 5-phosphate <=> 5-Phospho-alpha-D-ribose 1-diphosphate. ATP + D-Ribose 5-phosphate <=> AMP + 5-Phospho-alpha-D-ribose 1-diphosphate (R01049, EC 2.7.6.1). Catalysed by ribose-phosphate pyrophosphokinase: I636_07795.
* D-Fructose 1,6-bisphosphate => D-Fructose 6-phosphate. D-Fructose 1,6-bisphosphate + H2O <=> D-Fructose 6-phosphate + Orthophosphate (R00762, EC 3.1.3.11). Catalysed by fructose-1,6-bisphosphatase I: I636_01015.
* D-Glycerate => 2-Phospho-D-glycerate. D-Glycerate + ATP <=> 2-Phospho-D-glycerate + ADP (R08572, EC 2.7.1.165). Catalysed by glycerate 2-kinase: I636_15055.
* alpha-D-Ribose 1-phosphate <=> D-Ribose 5-phosphate (R01057, EC 5.4.2.2). Catalysed by phosphoglucomutase: I636_07910.

## Modules complete in this genome
* PRPP biosynthesis, ribose-5P => PRPP (M00005)
* Pentose phosphate pathway, oxidative phase, glucose-6P => ribulose-5P (M00006)
* Entner-Doudoroff pathway, glucose-6P => glyceraldehyde-3P + pyruvate (M00008)
